A KEGG organism pathway
Organism: Dolichospermum sp. UHCC 0315A (Prokaryotes > Bacteria > Cyanobacteriota > Dolichospermum) (part 6 of 7)
Derived from the reference map by orthology, which does not show that the pathway is active here.

[Further reactions]
  (S)-Methylmalonate semialdehyde <=> Methylmalonate. (S)-Methylmalonate semialdehyde + NAD+ + H2O <=> Methylmalonate + NADH + H+ (R03869, EC 1.2.1.3). Catalysed by aldehyde dehydrogenase (NAD+): alkH.
  Phenylpyruvate <=> 2-Hydroxyphenylacetate. Phenylpyruvate + Oxygen <=> 2-Hydroxyphenylacetate + CO2 (R01372, EC 1.13.11.27). Catalysed by 4-hydroxyphenylpyruvate dioxygenase: hpd.
  Phenylpyruvate <=> 2-Benzylmalic acid. Phenylpyruvate + Acetyl-CoA + H2O <=> 2-Benzylmalic acid + CoA (R10500, EC 2.3.3.-). Catalysed by benzylmalate synthase: leuA_2 (BMF77_02332).
  2-Benzylmalic acid <=> 3-Benzylmalic acid (R10501, EC 4.2.1.-). Catalysed by 3-benzylmalate isomerase: dmdA (BMF77_02341).
  3-Benzylmalic acid <=> 2-Oxo-4-phenylbutyric acid. 3-Benzylmalic acid + NAD+ <=> 2-Oxo-4-phenylbutyric acid + CO2 + NADH + H+ (R10502, EC 1.1.1.-). Catalysed by 3-benzylmalate dehydrogenase: leuB_2 (BMF77_02342).
  2-Phenylacetamide <=> Phenylacetic acid. 2-Phenylacetamide + H2O <=> Phenylacetic acid + Ammonia (R02540, EC 3.5.1.4). Catalysed by amidase: amiB2 (BMF77_00675).
  (S)-4-Hydroxymandelate <=> 4-Hydroxyphenylglyoxylate. (S)-4-Hydroxymandelate + Oxygen <=> 4-Hydroxyphenylglyoxylate + Hydrogen peroxide (R06633, EC 1.1.3.46). Catalysed by 4-hydroxymandelate oxidase: hmo (BMF77_03099).
  Itaconate <=> Itaconyl-CoA. ATP + Itaconate + CoA <=> ADP + Orthophosphate + Itaconyl-CoA (R02404, EC 6.2.1.5). Catalysed by succinyl-CoA synthetase alpha subunit: sucD_1; succinyl-CoA synthetase beta subunit: sucC.
  D-Fructose 6-phosphate <=> D-Fructose 1,6-bisphosphate. Diphosphate + D-Fructose 6-phosphate <=> Orthophosphate + D-Fructose 1,6-bisphosphate (R00764, EC 2.7.1.90). Catalysed by ATP-dependent phosphofructokinase / diphosphate-dependent phosphofructokinase: pfp.
  D-Ribulose 5-phosphate <=> D-Ribulose. ATP + D-Ribulose <=> ADP + D-Ribulose 5-phosphate (R01526, EC 2.7.1.47). Catalysed by D-ribulokinase: xylB (BMF77_03643).
  GTP <=> Guanosine 3'-diphosphate 5'-triphosphate. ATP + GTP <=> AMP + Guanosine 3'-diphosphate 5'-triphosphate (R00429, EC 2.7.6.5). Catalysed by GTP diphosphokinase / guanosine-3',5'-bis(diphosphate) 3'-diphosphatase: relA_1 (BMF77_00901).
  Guanosine 3'-diphosphate 5'-triphosphate <=> Guanosine 3',5'-bis(diphosphate). Guanosine 3'-diphosphate 5'-triphosphate + H2O <=> Guanosine 3',5'-bis(diphosphate) + Orthophosphate (R03409, EC 3.6.1.11, 3.6.1.40). Catalysed by exopolyphosphatase / guanosine-5'-triphosphate,3'-diphosphate pyrophosphatase: ppx (BMF77_04068).
  Guanosine 3',5'-bis(diphosphate) <=> GDP. Guanosine 3',5'-bis(diphosphate) + H2O <=> GDP + Diphosphate (R00336, EC 3.1.7.2). Catalysed by GTP diphosphokinase / guanosine-3',5'-bis(diphosphate) 3'-diphosphatase: relA_1.
  GDP <=> GTP. GTP + Pyruvate <=> GDP + Phosphoenolpyruvate (R00430, EC 2.7.1.40). Catalysed by pyruvate kinase: ttuE, pyk_1, pyk_2.
  Xanthosine 5'-phosphate <=> Xanthosine. Xanthosine 5'-phosphate + H2O <=> Xanthosine + Orthophosphate (R02719, EC 3.1.3.5). Catalysed by 5'/3'-nucleotidase: surE.
  GTP <=> dGTP. dGTP + Thioredoxin disulfide + H2O <=> GTP + Thioredoxin (R02020, EC 1.17.4.2). Catalysed by ribonucleotide reductase, class II: rtpR_2 (BMF77_03053).
  dGTP <=> dGMP. dGTP + H2O <=> dGMP + Diphosphate (R01855, EC 3.6.1.-). Catalysed by XTP/dITP diphosphohydrolase: BMF77_01025.
  Deoxyguanosine <=> dGMP. dGMP + H2O <=> Deoxyguanosine + Orthophosphate (R01968, EC 3.1.3.5). Catalysed by 5'/3'-nucleotidase: surE.
  Tetrahydrofolate <=> 10-Formyltetrahydrofolate. 10-Formyltetrahydrofolate + H2O <=> Formate + Tetrahydrofolate (R00944, EC 3.5.1.10). Catalysed by formyltetrahydrofolate deformylase: purU (BMF77_02026).
  Folinic acid <=> 5,10-Methenyltetrahydrofolate. ATP + Folinic acid + H+ <=> ADP + Orthophosphate + 5,10-Methenyltetrahydrofolate (R02301, EC 6.3.3.2). Catalysed by 5-formyltetrahydrofolate cyclo-ligase: BMF77_02376.
  Tetrahydrofolate <=> 10-Formyltetrahydrofolate. L-Methionyl-tRNA + 10-Formyltetrahydrofolate <=> Tetrahydrofolate + N-Formylmethionyl-tRNA (R03940, EC 2.1.2.9). Catalysed by methionyl-tRNA formyltransferase: fmt (BMF77_04686).
  Tetrahydrofolate <=> 5,10-Methenyltetrahydrofolate. 5'-Phosphoribosylglycinamide + 5,10-Methenyltetrahydrofolate + H2O <=> 5'-Phosphoribosyl-N-formylglycinamide + Tetrahydrofolate (R04326, EC 2.1.2.2). Catalysed by phosphoribosylglycinamide formyltransferase 1: purN.
  L-Methionine <=> Methanethiol. O-Acetyl-L-homoserine + Methanethiol <=> L-Methionine + Acetate (R00651, EC 2.5.1.49). Catalysed by O-acetylhomoserine (thiol)-lyase: mdeA_2 (BMF77_01690).
  Thiosulfate <=> Sulfite. Thiosulfate + Cyanide ion <=> Sulfite + Thiocyanate (R01931, EC 2.8.1.1). Catalysed by thiosulfate/3-mercaptopyruvate sulfurtransferase: rhdA, sseA.
  Sulfate <=> Adenylyl sulfate. ADP + Sulfate <=> Orthophosphate + Adenylyl sulfate (R00530, EC 2.7.7.5). Catalysed by sulfate adenylyltransferase (ADP) / ATP adenylyltransferase: BMF77_00899.
  Adenylyl sulfate <=> P1,P4-Bis(5'-adenosyl)tetraphosphate. Adenylyl sulfate + ATP <=> Sulfate + P1,P4-Bis(5'-adenosyl)tetraphosphate (R01618, EC 2.7.7.53). Catalysed by sulfate adenylyltransferase (ADP) / ATP adenylyltransferase: BMF77_00899.
  Adenosine <=> Adenine. Adenosine + Orthophosphate <=> Adenine + alpha-D-Ribose 1-phosphate (R01561, EC 2.4.2.1). Catalysed by purine-nucleoside/S-methyl-5'-thioadenosine phosphorylase / adenosine deaminase: BMF77_03875.
  AMP <=> Adenine. AMP + Diphosphate <=> Adenine + 5-Phospho-alpha-D-ribose 1-diphosphate (R00190, EC 2.4.2.7). Catalysed by adenine phosphoribosyltransferase: apt (BMF77_02671).
  P1,P4-Bis(5'-adenosyl)tetraphosphate <=> ADP. ADP + ATP <=> Orthophosphate + P1,P4-Bis(5'-adenosyl)tetraphosphate (R00126, EC 2.7.7.53). Catalysed by sulfate adenylyltransferase (ADP) / ATP adenylyltransferase: BMF77_00899.
  ATP <=> dATP. dATP + Thioredoxin disulfide + H2O <=> ATP + Thioredoxin (R02014, EC 1.17.4.2). Catalysed by ribonucleotide reductase, class II: rtpR_2.
  dATP <=> dADP. dATP + Pyruvate <=> dADP + Phosphoenolpyruvate (R01138, EC 2.7.1.40). Catalysed by pyruvate kinase: ttuE, pyk_1, pyk_2.
  dADP <=> dAMP. ATP + dAMP <=> ADP + dADP (R01547, EC 2.7.4.3). Catalysed by adenylate kinase: adk_1, adk_2, adk_3.
  dAMP <=> Deoxyadenosine. dAMP + H2O <=> Deoxyadenosine + Orthophosphate (R02088, EC 3.1.3.5). Catalysed by 5'/3'-nucleotidase: surE.
  Deoxyadenosine <=> Deoxyinosine. Deoxyadenosine + H2O <=> Deoxyinosine + Ammonia (R02556, EC 3.5.4.4). Catalysed by adenosine deaminase: BMF77_00352.
  Methanesulfonic acid <=> Sulfite. Methanesulfonic acid + Reduced FMN + Oxygen <=> FMN + Sulfite + H2O + Formaldehyde (R10206, EC 1.14.14.34, 1.14.14.5). Catalysed by FMN reductase: ssuE (BMF77_01719); alkanesulfonate monooxygenase: ssuD (BMF77_01718).
  Cob(I)yrinate a,c diamide <=> Adenosyl cobyrinate a,c diamide. Cob(I)yrinate a,c diamide + ATP <=> Adenosyl cobyrinate a,c diamide + Triphosphate (R05220, EC 2.5.1.17). Catalysed by cob(I)alamin adenosyltransferase: btuR_1; cob(I)alamin adenosyltransferase: cobO, btuR_2.
  Phytyl diphosphate <=> Geranylgeranyl diphosphate. Geranylgeranyl diphosphate + 3 H+ + 3 NADPH <=> Phytyl diphosphate + 3 NADP+ (R02063, EC 1.3.1.83). Catalysed by geranylgeranyl diphosphate/geranylgeranyl-bacteriochlorophyllide a reductase: kmo (BMF77_03658).
  1-(5'-Phosphoribosyl)-5-amino-4-imidazolecarboxamide <=> 5-Amino-4-imidazolecarboxyamide. 1-(5'-Phosphoribosyl)-5-amino-4-imidazolecarboxamide + Diphosphate <=> 5-Amino-4-imidazolecarboxyamide + 5-Phospho-alpha-D-ribose 1-diphosphate (R04378, EC 2.4.2.7). Catalysed by adenine phosphoribosyltransferase: apt.
  Hypoxanthine <=> Adenine. Adenine + H2O <=> Hypoxanthine + Ammonia (R01244, EC 3.5.4.2). Catalysed by adenine deaminase: adeC (BMF77_04803), BMF77_pc00011.
  Dimethylallyl diphosphate <=> tRNA containing 6-isopentenyladenosine. Dimethylallyl diphosphate + tRNA adenine <=> Diphosphate + tRNA containing 6-isopentenyladenosine (R01122, EC 2.5.1.75). Catalysed by tRNA dimethylallyltransferase: miaA (BMF77_03329).
  3-Methyl-2-oxobutanoic acid <=> L-Valine. L-Valine + Pyruvate <=> 3-Methyl-2-oxobutanoic acid + L-Alanine (R01215, EC 2.6.1.66). Catalysed by valine--pyruvate aminotransferase: avtA (BMF77_03050).
  D-Fructose <=> D-Fructose 6-phosphate. ATP + D-Fructose <=> ADP + D-Fructose 6-phosphate (R00760, EC 2.7.1.4). Catalysed by fructokinase: iolC (BMF77_01294).
  D-Fructose 1-phosphate <=> Glycerone phosphate. D-Fructose 1-phosphate <=> Glycerone phosphate + D-Glyceraldehyde (R02568, EC 4.1.2.13). Catalysed by fructose-bisphosphate aldolase, class II: fda.
  beta-D-Glucose <=> beta-D-Glucose 6-phosphate. ATP + beta-D-Glucose <=> ADP + beta-D-Glucose 6-phosphate (R01600, EC 2.7.1.2). Catalysed by glucokinase: glk; glucokinase: glkA_1, glkA_2.
  CTP <=> CMP. CTP + H2O <=> CMP + Diphosphate (R00515, EC 3.6.1.-). Catalysed by nucleoside triphosphate pyrophosphatase: BMF77_00757.
  CMP <=> Cytidine. CMP + H2O <=> Cytidine + Orthophosphate (R00511, EC 3.1.3.5). Catalysed by 5'/3'-nucleotidase: surE.
  Uracil <=> Cytosine. Cytosine + H2O <=> Uracil + Ammonia (R00974, EC 3.5.4.1). Catalysed by cytosine/creatinine deaminase: tadA_1 (BMF77_00002).
  CDP <=> CMP. ATP + CMP <=> ADP + CDP (R00512, EC 2.7.4.25). Catalysed by pantoate ligase / CMP/dCMP kinase: panC.
  CTP <=> dCTP. dCTP + Thioredoxin disulfide + H2O <=> CTP + Thioredoxin (R02022, EC 1.17.4.2). Catalysed by ribonucleotide reductase, class II: rtpR_2.
  dUTP <=> UTP. dUTP + Thioredoxin disulfide + H2O <=> UTP + Thioredoxin (R02023, EC 1.17.4.2). Catalysed by ribonucleotide reductase, class II: rtpR_2.
  dUDP <=> dUMP. ATP + dUMP <=> ADP + dUDP (R02098, EC 2.7.4.9). Catalysed by dTMP kinase: tmk.
  Cadaverine <=> 5-Aminopentanal. Cadaverine + H2O + Oxygen <=> 5-Aminopentanal + Ammonia + Hydrogen peroxide (R06740, EC 1.4.3.21). Catalysed by primary-amine oxidase: BMF77_03657.
  L-Serine <=> 5,10-Methylenetetrahydromethanopterin. L-Serine + 5,6,7,8-Tetrahydromethanopterin <=> 5,10-Methylenetetrahydromethanopterin + Glycine + H2O (R09099, EC 2.1.2.1). Catalysed by glycine hydroxymethyltransferase: glyA.
  Chitin <=> N-Acetyl-D-glucosamine. Chitin + H2O <=> N-Acetyl-D-glucosamine + Chitin (R01206, EC 3.2.1.14). Catalysed by chitinase: BMF77_04967, BMF77_pa00049.
  Chitin <=> Chitobiose. Chitin + H2O <=> Chitobiose + Chitin (R02334, EC 3.2.1.14). Catalysed by chitinase: BMF77_04967, BMF77_pa00049.
  Chitobiose <=> N-Acetyl-D-glucosamine. Chitobiose + H2O <=> 2 N-Acetyl-D-glucosamine (R00022, EC 3.2.1.52). Catalysed by beta-N-acetylhexosaminidase: nagZ (BMF77_02862).
  Uroporphyrinogen I <=> Coproporphyrinogen I. Uroporphyrinogen I <=> Coproporphyrinogen I + 4 CO2 (R04972, EC 4.1.1.37). Catalysed by uroporphyrinogen decarboxylase: hemE.
  Protoporphyrin <=> Magnesium protoporphyrin. ATP + Protoporphyrin + Magnesium cation + H2O <=> ADP + Orthophosphate + Magnesium protoporphyrin + 2 H+ (R03877, EC 6.6.1.1). Catalysed by magnesium chelatase subunit H: cobN_2 (BMF77_01205), cobN_3 (BMF77_03284); magnesium chelatase subunit D: bchI_2 (BMF77_03540); magnesium chelatase subunit I: bchI_1 (BMF77_00615).
  Magnesium protoporphyrin <=> Magnesium protoporphyrin monomethyl ester. S-Adenosyl-L-methionine + Magnesium protoporphyrin <=> S-Adenosyl-L-homocysteine + Magnesium protoporphyrin monomethyl ester (R04237, EC 2.1.1.11). Catalysed by magnesium-protoporphyrin O-methyltransferase: chlM (BMF77_01882).
  Links NADPH + Magnesium protoporphyrin monomethyl ester and NADP+ + Divinylprotochlorophyllide. Magnesium protoporphyrin monomethyl ester + 3 NADPH + 3 H+ + 3 Oxygen <=> Divinylprotochlorophyllide + 3 NADP+ + 5 H2O (R10068, EC 1.14.13.81). Catalysed by magnesium-protoporphyrin IX monomethyl ester (oxidative) cyclase: BMF77_02276, BMF77_02422.
  Protochlorophyllide <=> Chlorophyllide. Chlorophyllide + NADP+ <=> Protochlorophyllide + NADPH + H+ (R03845, EC 1.3.1.33). Catalysed by protochlorophyllide reductase: BMF77_03002.
  Chlorophyllide <=> Chlorophyll a. Chlorophyllide + Phytyl diphosphate <=> Chlorophyll a + Diphosphate (R06284, EC 2.5.1.62). Catalysed by chlorophyll/bacteriochlorophyll a synthase: BMF77_00511.
  Protochlorophyllide <=> Chlorophyllide. Chlorophyllide + Oxidized ferredoxin + 2 ADP + 2 Orthophosphate <=> Protochlorophyllide + Reduced ferredoxin + 2 ATP + 2 H2O (R06282, EC 1.3.7.7). Catalysed by light-independent protochlorophyllide reductase subunit L: chlL (BMF77_00752); light-independent protochlorophyllide reductase subunit N: chlN (BMF77_00754); light-independent protochlorophyllide reductase subunit B: chlB_1 (BMF77_00753).
  Divinylprotochlorophyllide <=> Protochlorophyllide. Protochlorophyllide + 2 Oxidized ferredoxin <=> Divinylprotochlorophyllide + 2 Reduced ferredoxin + 2 H+ (R11519, EC 1.3.7.13). Catalysed by 3,8-divinyl protochlorophyllide a 8-vinyl-reductase (ferredoxin): BMF77_00176.
  Heme <=> Heme O. Heme + H2O + trans,trans-Farnesyl diphosphate <=> Heme O + Diphosphate (R07411, EC 2.5.1.141). Catalysed by heme o synthase: ctaB (BMF77_03767).
  Heme O <=> Heme A. Heme O + H2O + 2 Acceptor <=> Heme A + 2 Reduced acceptor (R07412, EC 1.17.99.9). Catalysed by heme a synthase: ctaA (BMF77_03766).
  Heme <=> Biliverdin. Heme + 6 Reduced ferredoxin + 3 Oxygen + 6 H+ <=> Biliverdin + Fe2+ + CO + 6 Oxidized ferredoxin + 3 H2O (R11579, EC 1.14.15.20). Catalysed by heme oxygenase (biliverdin-producing, ferredoxin): pbsA1_1 (BMF77_02275), pbsA1_2 (BMF77_03298).
  Hydroxyproline <=> L-1-Pyrroline-3-hydroxy-5-carboxylate. Hydroxyproline + NAD+ <=> L-1-Pyrroline-3-hydroxy-5-carboxylate + NADH + H+ (R03291, EC 1.5.1.2). Catalysed by pyrroline-5-carboxylate reductase: proC.
  Hydroxyproline <=> L-1-Pyrroline-3-hydroxy-5-carboxylate. Hydroxyproline + NADP+ <=> L-1-Pyrroline-3-hydroxy-5-carboxylate + NADPH + H+ (R03293, EC 1.5.1.2). Catalysed by pyrroline-5-carboxylate reductase: proC.
  UMP <=> UTP. UTP + H2O <=> UMP + Diphosphate (R00662, EC 3.6.1.-). Catalysed by nucleoside triphosphate pyrophosphatase: BMF77_00757.
  UMP <=> Uridine. UMP + H2O <=> Uridine + Orthophosphate (R00963, EC 3.1.3.5). Catalysed by 5'/3'-nucleotidase: surE.
  UMP <=> Uracil. UMP + Diphosphate <=> Uracil + 5-Phospho-alpha-D-ribose 1-diphosphate (R00966, EC 2.4.2.9). Catalysed by uracil phosphoribosyltransferase: upp (BMF77_04248); pyrimidine operon attenuation protein / uracil phosphoribosyltransferase: pyrR (BMF77_01368).
  Thiamin diphosphate <=> Thiamin monophosphate. Thiamin diphosphate + H2O <=> Thiamin monophosphate + Orthophosphate (R00615, EC 3.6.1.-). Catalysed by ribosome biogenesis GTPase / thiamine phosphate phosphatase: rsgA.
  Thiamin diphosphate <=> Thiamin triphosphate. Thiamin diphosphate + ADP <=> Thiamin triphosphate + AMP (R11319, EC 2.7.4.3). Catalysed by adenylate kinase: adk_1, adk_2, adk_3.
  Inositol 1-phosphate <=> myo-Inositol. Inositol 1-phosphate + H2O <=> myo-Inositol + Orthophosphate (R01185, EC 3.1.3.25). Catalysed by myo-inositol-1(or 4)-monophosphatase: suhB_1, suhB_2.
  2-Polyprenyl-6-methoxyphenol <=> 2-Polyprenyl-6-methoxy-1,4-benzoquinone. 2-Polyprenyl-6-methoxyphenol + Oxygen <=> 2-Polyprenyl-6-methoxy-1,4-benzoquinone + H2O (R08773, EC 1.14.13.-). Catalysed by 2-octaprenyl-6-methoxyphenol hydroxylase: ubiH.
  Links Ubiquinol and Ubiquinone. 2 Ubiquinol + Oxygen + 4 H+ <=> 2 Ubiquinone + 2 H2O + 4 H+ (R11325, EC 7.1.1.7). Catalysed by cytochrome bd ubiquinol oxidase subunit I: cydA (BMF77_03496); cytochrome bd ubiquinol oxidase subunit II: cydB (BMF77_03495).
  L-Aspartate 4-semialdehyde <=> L-Homocysteine. Hydrogen sulfide + L-Aspartate 4-semialdehyde + 2 Reduced ferredoxin + 2 H+ <=> L-Homocysteine + H2O + 2 Oxidized ferredoxin (R12505, EC 2.8.1.16). Catalysed by L-aspartate semialdehyde sulfurtransferase: BMF77_03441; L-aspartate semialdehyde sulfurtransferase ferredoxin: ndhI_3 (BMF77_04310).
  meso-2,6-Diaminoheptanedioate <=> UDP-N-acetylmuramoyl-L-alanyl-gamma-D-glutamyl-meso-2,6-diaminopimelate. ATP + UDP-N-acetylmuramoyl-L-alanyl-D-glutamate + meso-2,6-Diaminoheptanedioate <=> ADP + Orthophosphate + UDP-N-acetylmuramoyl-L-alanyl-gamma-D-glutamyl-meso-2,6-diaminopimelate (R02788, EC 6.3.2.13). Catalysed by UDP-N-acetylmuramoyl-L-alanyl-D-glutamate--2,6-diaminopimelate ligase: murE (BMF77_04525).
  UDP-N-acetylmuramoyl-L-alanyl-gamma-D-glutamyl-meso-2,6-diaminopimelate <=> UDP-N-acetylmuramoyl-L-alanyl-D-glutamyl-6-carboxy-L-lysyl-D-alanyl-D-alanine. ATP + UDP-N-acetylmuramoyl-L-alanyl-gamma-D-glutamyl-meso-2,6-diaminopimelate + D-Alanyl-D-alanine <=> ADP + Orthophosphate + UDP-N-acetylmuramoyl-L-alanyl-D-glutamyl-6-carboxy-L-lysyl-D-alanyl-D-alanine (R04617, EC 6.3.2.10). Catalysed by UDP-N-acetylmuramoyl-tripeptide--D-alanyl-D-alanine ligase: murF (BMF77_01599).
  UDP-N-acetylmuramoyl-L-alanyl-D-glutamyl-6-carboxy-L-lysyl-D-alanyl-D-alanine <=> Undecaprenyl-diphospho-N-acetylmuramoyl-L-alanyl-D-glutamyl-meso-2,6-diaminopimeloyl-D-alanyl-D-alanine. UDP-N-acetylmuramoyl-L-alanyl-D-glutamyl-6-carboxy-L-lysyl-D-alanyl-D-alanine + di-trans,poly-cis-Undecaprenyl phosphate <=> UMP + Undecaprenyl-diphospho-N-acetylmuramoyl-L-alanyl-D-glutamyl-meso-2,6-diaminopimeloyl-D-alanyl-D-alanine (R05630, EC 2.7.8.13). Catalysed by phospho-N-acetylmuramoyl-pentapeptide-transferase: mraY (BMF77_04566).
  Undecaprenyl-diphospho-N-acetylmuramoyl-L-alanyl-D-glutamyl-meso-2,6-diaminopimeloyl-D-alanyl-D-alanine <=> Undecaprenyl-diphospho-N-acetylmuramoyl-(N-acetylglucosamine)-L-alanyl-D-glutamyl-meso-2,6-diaminopimeloyl-D-alanyl-D-alanine. Undecaprenyl-diphospho-N-acetylmuramoyl-L-alanyl-D-glutamyl-meso-2,6-diaminopimeloyl-D-alanyl-D-alanine + UDP-N-acetyl-alpha-D-glucosamine <=> Undecaprenyl-diphospho-N-acetylmuramoyl-(N-acetylglucosamine)-L-alanyl-D-glutamyl-meso-2,6-diaminopimeloyl-D-alanyl-D-alanine + UDP (R05032, EC 2.4.1.227). Catalysed by UDP-N-acetylglucosamine--N-acetylmuramyl-(pentapeptide) pyrophosphoryl-undecaprenol N-acetylglucosamine transferase: murG (BMF77_04077).
  UDP-glucose <=> Sucrose. UDP-glucose + D-Fructose <=> UDP + Sucrose (R00806, EC 2.4.1.13). Catalysed by sucrose synthase: BMF77_00525.
  D-Glucuronolactone <=> D-Glucarate. D-Glucuronolactone + NAD+ + 2 H2O <=> D-Glucarate + NADH + H+ (R02957, EC 1.2.1.3). Catalysed by aldehyde dehydrogenase (NAD+): alkH.
  Indole-3-acetaldehyde <=> Indole-3-acetate. Indole-3-acetaldehyde + NAD+ + H2O <=> Indole-3-acetate + NADH + H+ (R02678, EC 1.2.1.3). Catalysed by aldehyde dehydrogenase (NAD+): alkH.
  (Indol-3-yl)acetamide <=> Indole-3-acetate. (Indol-3-yl)acetamide + H2O <=> Indole-3-acetate + Ammonia (R03096, EC 3.5.1.4). Catalysed by amidase: amiB2.
  Nicotinate D-ribonucleotide <=> Nicotinate D-ribonucleoside. Nicotinate D-ribonucleotide + H2O <=> Nicotinate D-ribonucleoside + Orthophosphate (R03346, EC 3.1.3.5). Catalysed by 5'/3'-nucleotidase: surE.
  NAD+ <=> NADP+. ATP + NAD+ <=> ADP + NADP+ (R00104, EC 2.7.1.23). Catalysed by NAD+ kinase: nadK_1 (BMF77_00452), nadK_2 (BMF77_02509).
  NAD+ <=> NADP+. NADPH + NAD+ + H+ <=> NADP+ + NADH + H+ (R13176, EC 7.1.1.1). Catalysed by proton-translocating NAD(P)+ transhydrogenase subunit alpha: pntAA (BMF77_03338), pntA (BMF77_03339); proton-translocating NAD(P)+ transhydrogenase subunit beta: pntB (BMF77_03340).
  dGDP <=> dGTP. dGTP + Pyruvate <=> dGDP + Phosphoenolpyruvate (R01858, EC 2.7.1.40). Catalysed by pyruvate kinase: ttuE, pyk_1, pyk_2.
  dGDP <=> dGMP. ATP + dGMP <=> ADP + dGDP (R02090, EC 2.7.4.8). Catalysed by guanylate kinase: gmk.
  dCDP <=> dCMP. ATP + dCMP <=> ADP + dCDP (R01665, EC 2.7.4.25). Catalysed by pantoate ligase / CMP/dCMP kinase: panC.
  1,4-beta-D-Mannan <=> D-Mannose. 1,4-beta-D-Mannan + (n-1) H2O <=> n D-Mannose (R01332, EC 3.2.1.78). Catalysed by mannan endo-1,4-beta-mannosidase: BMF77_04383.
  L-Alanine <=> Pyruvate. L-Alanine + NAD+ + H2O <=> Pyruvate + Ammonia + NADH + H+ (R00396, EC 1.4.1.1). Catalysed by alanine dehydrogenase: ald (BMF77_01029).
  L-Alanine <=> D-Alanine (R00401, EC 5.1.1.1). Catalysed by alanine racemase: alr1 (BMF77_00465).
  4-Guanidinobutanamide <=> 4-Guanidinobutanoate. 4-Guanidinobutanamide + H2O <=> 4-Guanidinobutanoate + Ammonia (R03180, EC 3.5.1.4). Catalysed by amidase: amiB2.
  Indole <=> L-Tryptophan. L-Serine + Indole <=> L-Tryptophan + H2O (R00674, EC 4.2.1.20). Catalysed by tryptophan synthase alpha chain: trpA; tryptophan synthase beta chain: trpB.
  Pyridoxal phosphate <=> Pyridoxamine phosphate. Pyridoxamine phosphate + H2O + Oxygen <=> Pyridoxal phosphate + Ammonia + Hydrogen peroxide (R00277, EC 1.4.3.5). Catalysed by pyridoxamine 5'-phosphate oxidase: pdxH_1, pdxH_2.
  O-Phospho-L-serine <=> L-Cysteine. O-Phospho-L-serine + Hydrogen sulfide <=> L-Cysteine + Orthophosphate (R07274, EC 2.5.1.47). Catalysed by cysteine synthase: cysK1_1, cbs, cysK1_2, cysK1_3.
  dTTP <=> dTMP. dTTP + H2O <=> dTMP + Diphosphate (R11323, EC 3.6.1.-). Catalysed by nucleoside triphosphate pyrophosphatase: BMF77_00757.
  Thymidine <=> dTMP. dTMP + H2O <=> Thymidine + Orthophosphate (R01569, EC 3.1.3.5). Catalysed by 5'/3'-nucleotidase: surE.
  7,8-Diaminononanoate <=> 8-Amino-7-(carboxyamino)nonanoate. 7,8-Diaminononanoate + CO2 <=> 8-Amino-7-(carboxyamino)nonanoate (R12933, EC 6.3.3.3). Catalysed by dethiobiotin synthetase: bioD1.
  Biotin <=> Biotinyl-5'-AMP. ATP + Biotin <=> Diphosphate + Biotinyl-5'-AMP (R01074, EC 6.3.4.15). Catalysed by BirA family transcriptional regulator, biotin operon repressor / biotin---[acetyl-CoA-carboxylase] ligase: birA (BMF77_03874).
  Biotinyl-5'-AMP <=> Holo-[carboxylase]. Biotinyl-5'-AMP + Apo-[carboxylase] <=> AMP + Holo-[carboxylase] (R05145, EC 6.3.4.15). Catalysed by BirA family transcriptional regulator, biotin operon repressor / biotin---[acetyl-CoA-carboxylase] ligase: birA.
  Urea <=> HCO3-. Urea + 2 H2O <=> HCO3- + 2 Ammonia (R13420, EC 3.5.1.5). Catalysed by urease subunit alpha: ureC (BMF77_03423); urease subunit beta: ureB1 (BMF77_03422); urease subunit gamma: ureA (BMF77_03421).
  HCO3- <=> CO2. HCO3- + H+ <=> CO2 + H2O (R10092, EC 4.2.1.1). Catalysed by carbonic anhydrase: mtcA1 (BMF77_04412).
  Starch <=> Dextrin. Starch <=> Dextrin + Maltose (R02112, EC 3.2.1.1, 3.2.1.133). Catalysed by alpha-amylase: tam (BMF77_03888); cyclomaltodextrinase / maltogenic alpha-amylase / neopullulanase: BMF77_02688, tvaII (BMF77_03031).
  Cyclomaltodextrin <=> Maltodextrin. Cyclomaltodextrin + H2O <=> Maltodextrin (R03122, EC 3.2.1.54). Catalysed by cyclomaltodextrinase / maltogenic alpha-amylase / neopullulanase: BMF77_02688, tvaII.
  Maltodextrin <=> Maltose. Maltodextrin + H2O <=> Maltose (R11262, EC 3.2.1.1, 3.2.1.133). Catalysed by alpha-amylase: tam; cyclomaltodextrinase / maltogenic alpha-amylase / neopullulanase: BMF77_02688, tvaII.
  Maltose <=> D-Glucose. Amylose + n D-Glucose <=> n Maltose (R05196, EC 2.4.1.25). Catalysed by 4-alpha-glucanotransferase: malQ.
  4a-Hydroxytetrahydrobiopterin <=> Dihydrobiopterin. 4a-Hydroxytetrahydrobiopterin <=> Dihydrobiopterin + H2O (R04734, EC 4.2.1.96). Catalysed by 4a-hydroxytetrahydrobiopterin dehydratase: phhB (BMF77_02259).
  L-Ornithine <=> L-Proline. L-Ornithine <=> L-Proline + Ammonia (R00671, EC 4.3.1.12). Catalysed by arginine dihydrolase / ornithine cyclodeaminase: BMF77_03291.
  Tyramine <=> 4-Hydroxyphenylacetaldehyde. Tyramine + H2O + Oxygen <=> 4-Hydroxyphenylacetaldehyde + Ammonia + Hydrogen peroxide (R02382, EC 1.4.3.21). Catalysed by primary-amine oxidase: BMF77_03657.
  1,3-Diaminopropane <=> 3-Aminopropanal. 1,3-Diaminopropane + Oxygen + H2O <=> 3-Aminopropanal + Ammonia + Hydrogen peroxide (R03139, EC 1.4.3.21). Catalysed by primary-amine oxidase: BMF77_03657.
  N-Acylsphingosine <=> Glucosylceramide. Glucosylceramide + H2O <=> D-Glucose + N-Acylsphingosine (R01498, EC 3.2.1.45). Catalysed by non-lysosomal glucosylceramidase: BMF77_00561.
  Reduced FMN <=> FMN. Reduced FMN + NADP+ <=> FMN + NADPH + H+ (R05706, EC 1.5.1.38). Catalysed by FMN reductase: ssuE.
  Reduced FMN <=> Prenylated FMNH2. Dimethylallyl phosphate + Reduced FMN <=> Prenylated FMNH2 + Orthophosphate (R11225, EC 2.5.1.129). Catalysed by flavin prenyltransferase: ubiX.
  S-(Hydroxymethyl)glutathione <=> S-Formylglutathione. S-(Hydroxymethyl)glutathione + NAD+ <=> S-Formylglutathione + NADH + H+ (R06983, EC 1.1.1.284). Catalysed by S-(hydroxymethyl)glutathione dehydrogenase / alcohol dehydrogenase: flhA.
  Molybdoenzyme molybdenum cofactor <=> Guanylyl molybdenum cofactor. Molybdoenzyme molybdenum cofactor + GTP <=> Guanylyl molybdenum cofactor + Diphosphate (R11581, EC 2.7.7.77). Catalysed by molybdenum cofactor guanylyltransferase: mobA (BMF77_01548).
  Dopamine <=> 3,4-Dihydroxyphenylacetaldehyde. Dopamine + H2O + Oxygen <=> 3,4-Dihydroxyphenylacetaldehyde + Ammonia + Hydrogen peroxide (R04300, EC 1.4.3.21). Catalysed by primary-amine oxidase: BMF77_03657.
  5-Oxoproline <=> L-Glutamate. ATP + 5-Oxoproline + 2 H2O <=> ADP + Orthophosphate + L-Glutamate (R00251, EC 3.5.2.9). Catalysed by 5-oxoprolinase (ATP-hydrolysing): apc3 (BMF77_01389).
  Propanoate <=> Propanoyl-CoA. ATP + Propanoate + CoA <=> AMP + Diphosphate + Propanoyl-CoA (R00925, EC 6.2.1.1). Catalysed by acetyl-CoA synthetase: acsA.
  Propanoate <=> Propanoyl phosphate. ATP + Propanoate <=> ADP + Propanoyl phosphate (R01353, EC 2.7.2.1). Catalysed by acetate kinase: ackA.
  D-Tagatose 6-phosphate <=> D-Tagatose 1,6-bisphosphate. D-Tagatose 6-phosphate + ATP <=> D-Tagatose 1,6-bisphosphate + ADP (R03236, EC 2.7.1.11). Catalysed by ATP-dependent phosphofructokinase / diphosphate-dependent phosphofructokinase: pfp.
  myo-Inositol 4-phosphate <=> myo-Inositol. myo-Inositol 4-phosphate + H2O <=> myo-Inositol + Orthophosphate (R01186, EC 3.1.3.25). Catalysed by myo-inositol-1(or 4)-monophosphatase: suhB_1, suhB_2.
  4-Aminobutyraldehyde <=> 4-Aminobutanoate. 4-Aminobutyraldehyde + NADP+ + H2O <=> 4-Aminobutanoate + NADPH + H+ (R01986, EC 1.2.1.3). Catalysed by aldehyde dehydrogenase (NAD+): alkH.
  4-Aminobutyraldehyde <=> 4-Aminobutanoate. 4-Aminobutyraldehyde + NAD+ + H2O <=> 4-Aminobutanoate + NADH + H+ (R02549, EC 1.2.1.3). Catalysed by aldehyde dehydrogenase (NAD+): alkH.
  N-Methylputrescine <=> 1-Methylpyrrolinium. N-Methylputrescine + Oxygen + H+ <=> 1-Methylpyrrolinium + Hydrogen peroxide + Ammonia (R04027, EC 1.4.3.21). Catalysed by primary-amine oxidase: BMF77_03657.
  3,4-Dihydroxymandelaldehyde <=> 3,4-Dihydroxyphenylethyleneglycol. 3,4-Dihydroxyphenylethyleneglycol + NAD+ <=> 3,4-Dihydroxymandelaldehyde + NADH + H+ (R04880, EC 1.1.1.1). Catalysed by S-(hydroxymethyl)glutathione dehydrogenase / alcohol dehydrogenase: flhA.
  Creatinine <=> Creatine. Creatinine + H2O <=> Creatine (R01884, EC 3.5.2.10). Catalysed by creatinine amidohydrolase: mftE (BMF77_04354).
  Creatinine <=> N-Methylhydantoin. Creatinine + H2O <=> N-Methylhydantoin + Ammonia (R02922, EC 3.5.4.21). Catalysed by cytosine/creatinine deaminase: tadA_1.
  L-Glutamate 5-semialdehyde <=> L-Glutamate. L-Glutamate 5-semialdehyde + NAD+ + H2O <=> L-Glutamate + NADH + H+ (R00245, EC 1.2.1.88). Catalysed by RHH-type transcriptional regulator, proline utilization regulon repressor / proline dehydrogenase / delta 1-pyrroline-5-carboxylate dehydrogenase: rocA1.
  3'-Phosphoadenylyl sulfate <=> Adenylyl sulfate. 3'-Phosphoadenylyl sulfate + H2O <=> Adenylyl sulfate + Orthophosphate (R00508, EC 3.1.3.7). Catalysed by 3'(2'), 5'-bisphosphate nucleotidase: cysQ (BMF77_02561).
  sn-Glycerol 3-phosphate <=> Glycerone phosphate. sn-Glycerol 3-phosphate + NAD+ <=> Glycerone phosphate + NADH + H+ (R00842, EC 1.1.1.94). Catalysed by glycerol-3-phosphate dehydrogenase (NAD(P)+): gpsA (BMF77_00432).
  sn-Glycerol 3-phosphate <=> Glycerone phosphate. sn-Glycerol 3-phosphate + NADP+ <=> Glycerone phosphate + NADPH + H+ (R00844, EC 1.1.1.94). Catalysed by glycerol-3-phosphate dehydrogenase (NAD(P)+): gpsA.

The pathway described above: Metabolic pathways - Dolichospermum sp. UHCC 0315A
KEGG pathway dou01100
